Lactobacillus brevis TMW 1.465 (Tjmoutinho/Lactobacillus), a genome-scale metabolic model of Levilactobacillus brevis: subsystems with one or two reactions
The model file names no subsystems; reactions are grouped by the subsystem or pathway that their identifiers have in BiGG, VMH, KEGG or MetaCyc, so a group may be only a fragment of its pathway.

- H2O + Isochorismate => Pyruvate + 2,3-Dihydroxy-2,3-dihydrobenzoate in the cytosol. Isochorismate pyruvate-hydrolase (EC 3.3.2.1), encoded by 1580__SBML_DOT5SBML_DOT__peg_._221.
Subsystem: Biosynthesis of siderophore group nonribosomal peptides

- S-Ribosylhomocysteine => Homocysteine + 4-5-dihydroxy-2-3-pentanedione in the cytosol. S-ribosylhomocysteine lyase (EC 4.4.1.21), encoded by 1580__SBML_DOT5SBML_DOT__peg_._1640.
Subsystem: S-adenosyl-L-methionine cycle I

- D-arabino-6-Phospho-hex-3-ulose <=> D-fructose-6-phosphate in the cytosol. D-arabino-hex-3-ulose-6-phosphate isomerase (EC 5.3.1.27), encoded by 1580__SBML_DOT5SBML_DOT__peg_._1996 or 1580__SBML_DOT5SBML_DOT__peg_._1818.
- ATP + D-fructose-6-phosphate <=> ADP + H+ + D-fructose-1,6-bisphosphate in the cytosol. ATP:D-fructose-6-phosphate 1-phosphotransferase (EC 2.7.1.11), encoded by 1580__SBML_DOT5SBML_DOT__peg_._803.
Subsystem: Methane metabolism

- D-Arabinose5-phosphate <=> D-Ribulose5-phosphate in the cytosol. D-arabinose-5-phosphate aldose-ketose-isomerase (EC 5.3.1.13), encoded by 1580__SBML_DOT5SBML_DOT__peg_._1656 or 1580__SBML_DOT5SBML_DOT__peg_._1890.
Subsystem: superpathway of (Kdo)2-lipid A biosynthesis

- H2O + PPi => 2 Phosphate + H+ in the cytosol. diphosphate phosphohydrolase (EC 3.6.1.1), encoded by 1580__SBML_DOT5SBML_DOT__peg_._114 or 1580__SBML_DOT5SBML_DOT__peg_._115.
Subsystem: (aminomethyl)phosphonate degradation

- CTP + Ciliatine <=> PPi + H+ + CMPciliatine in the cytosol. CTP:ethanolamine-phosphate cytidylyltransferase (EC 2.7.7.14), encoded by 1580__SBML_DOT5SBML_DOT__peg_._1159.
Subsystem: Phosphonate and phosphinate metabolism

- D-Mucic acid => H2O + 5-Dehydro-4-deoxy-D-glucarate in the cytosol. galactarate hydro-lyase (5-dehydro-4-deoxy-D-glucarate-forming) (EC 4.2.1.42), encoded by 1580__SBML_DOT5SBML_DOT__peg_._869.
- Phosphate + H+ + GDP-L-galactose <=> GDP + L-Galactose 1-phosphate in the cytosol. rxn07493 (EC 2.7.7.-, 2.7.7.69), encoded by 1580__SBML_DOT5SBML_DOT__peg_._1275.
Subsystem: Ascorbate and aldarate metabolism

- NAD + 2-Deoxy-D-gluconate <=> NADH + H+ + 3-Dehydro-2-deoxy-D-gluconate in the cytosol. 2-deoxy-D-gluconate 3-dehydrogenase (EC 1.1.1.125), encoded by 1580__SBML_DOT5SBML_DOT__peg_._1655 or 1580__SBML_DOT5SBML_DOT__peg_._1909.
Subsystem: 2-deoxy-D-glucose 6-phosphate degradation

- H2O + Inositol 1-phosphate => Phosphate + L-Inositol in the cytosol. 1D-myo-Inositol 1-phosphate phosphohydrolase (EC 3.1.3.25), encoded by 1580__SBML_DOT5SBML_DOT__peg_._1316.
- H2O + Inositol 4-phosphate => Phosphate + L-Inositol in the cytosol. 1D-myo-Inositol 4-phosphate phosphohydrolase (EC 3.1.3.25), encoded by 1580__SBML_DOT5SBML_DOT__peg_._1316.
Subsystem: Inositol phosphate metabolism

- H2O + NAD + beta-Alanopine <=> NADH + Pyruvate + H+ + beta-Alanine in the cytosol. N-(D-1-carboxyethyl)-beta-alanine:NAD+ oxidoreductase (beta-alanine-forming) (EC 1.5.1.26), encoded by 1580__SBML_DOT5SBML_DOT__peg_._143.
Subsystem: pyruvate fermentation to opines

- NAD + CoA + Acetaldehyde <=> NADH + Acetyl-CoA + H+ in the cytosol. acetaldehyde:NAD+ oxidoreductase (CoA-acetylating) (EC 1.2.1.10), encoded by 1580__SBML_DOT5SBML_DOT__peg_._1896.
- NAD + 4 H+ + (3S)-3-Hydroxyadipyl-CoA <=> NADH + 3-Oxoadipyl-CoA in the cytosol. (S)-3-hydroxyacyl-CoA:NAD+ oxidoreductase (EC 1.1.1.157, 1.1.1.35), encoded by 1580__SBML_DOT5SBML_DOT__peg_._1477 or 1580__SBML_DOT5SBML_DOT__peg_._1477.
Subsystem: Phenylalanine metabolism

- H2O + 2 H+ + Citrulline <=> CO2 + NH3 + Ornithine in the cytosol. L-Citrulline N5-carbamoyldihydrolase (EC 3.5.1.20), encoded by 1580__SBML_DOT5SBML_DOT__peg_._332 or 1580__SBML_DOT5SBML_DOT__peg_._540 or 1580__SBML_DOT5SBML_DOT__peg_._699 or 1580__SBML_DOT5SBML_DOT__peg_._700.
Subsystem: L-proline biosynthesis II (from arginine)

- UDP-N-acetyl-D-mannosamine + Undecaprenyl diphospho N-acetyl-glucosamine <=> UDP + N-Acetyl-beta-D-mannosaminyl-1,4-N-acetyl-D- glucosaminyldiphosphoundecaprenol in the cytosol. UDP-N-acetyl-D-mannosamine:N-acetyl-beta-D-glucosaminyldiphosphoundecaprenol beta-1,4-N-acetylmannosaminyltransferase (EC 2.4.1.187), encoded by 1580__SBML_DOT5SBML_DOT__peg_._2322.
Subsystem: poly(ribitol phosphate) wall teichoic acid biosynthesis I (B. subtilis)

- S-Adenosyl-L-methionine + Cycloartenol <=> S-Adenosyl-homocysteine + H+ + 24-Methylenecycloartanol in the cytosol. rxn07312 (EC 2.1.1.41), encoded by 1580__SBML_DOT5SBML_DOT__peg_._144.
- S-Adenosyl-L-methionine + Zymosterol <=> S-Adenosyl-homocysteine + H+ + Fecosterol in the cytosol. S-Adenosyl-L-methionine:zymosterol C-methyltransferase (EC 2.1.1.41), encoded by 1580__SBML_DOT5SBML_DOT__peg_._144.
Subsystem: Steroid biosynthesis

- 2 Sucrose <=> D-Glucose + 1F-beta-D-Fructosylsucrose in the cytosol. sucrose:sucrose 1'-beta-D-fructosyltransferase (EC 2.4.1.99), encoded by 1580__SBML_DOT5SBML_DOT__peg_._2323.
Subsystem: fructan biosynthesis

- Glycerol [cytosol] <=> Glycerol [extracellular]. glycerol transport in/out via diffusion reversible, encoded by 1580__SBML_DOT5SBML_DOT__peg_._646 or 1580__SBML_DOT5SBML_DOT__peg_._923.
Subsystem: glycerol degradation I

- ATP + Dephospho-CoA <=> Adenine + 2'-(5''-triphosphoribosyl)-3'-dephospho-CoA in the cytosol. ATP:3'-dephospho-CoA 5-triphosphoribosyltransferase (EC 2.4.2.52, 2.7.8.25), encoded by 1580__SBML_DOT5SBML_DOT__peg_._2371 or 1580__SBML_DOT5SBML_DOT__peg_._2372.
Subsystem: citrate lyase activation

- L-Arginine + Glyceraldehyde3-phosphate <=> Phosphate + H+ + L-N2-(2-Carboxyethyl)arginine in the cytosol. rxn03762 (EC 2.5.1.66), encoded by 1580__SBML_DOT5SBML_DOT__peg_._1940 or 1580__SBML_DOT5SBML_DOT__peg_._2383.
Subsystem: Clavulanic acid biosynthesis

- NADP + 3-Hydroxybutanoyl-CoA <=> NADPH + 2 H+ + Acetoacetyl-CoA in the cytosol. (S)-3-Hydroxybutanoyl-CoA:NADP+ oxidoreductase (EC 1.1.1.157, 1.1.1.36), encoded by 1580__SBML_DOT5SBML_DOT__peg_._1477.
Subsystem: acetyl-CoA fermentation to butanoate II

- H2O + Acetyl-CoA + Acetoacetyl-CoA => CoA + H+ + HMG-CoA in the cytosol. acetyl-CoA:acetoacetyl-CoA C-acetyltransferase (thioester-hydrolysing, carboxymethyl-forming) (EC 2.3.3.10, 4.1.3.5), encoded by 1580__SBML_DOT5SBML_DOT__peg_._1360.
Subsystem: Synthesis and degradation of ketone bodies

- NADP + Shikimate <=> NADPH + H+ + 3-Dehydroshikimate in the cytosol. Shikimate:NADP+ 3-oxidoreductase (EC 1.1.1.25, 1.1.1.282), encoded by 1580__SBML_DOT5SBML_DOT__peg_._587.
Subsystem: Phenylalanine, tyrosine and tryptophan biosynthesis

- D-Glucose [extracellular] + H+ [extracellular] <=> D-Glucose [cytosol] + H+ [cytosol]. D-glucose transport in via proton symport, encoded by 1580__SBML_DOT5SBML_DOT__peg_._953.
Subsystem: 1,3-propanediol biosynthesis (engineered)

- 2 GSH + 15(S)-HPETE <=> H2O + Oxidized glutathione + 15(S)-HETE in the cytosol. Glutathione: 15-HPETE oxidoreductase (EC 1.11.1.9), encoded by 1580__SBML_DOT5SBML_DOT__peg_._495.
- 2 GSH + 5(S)-HPETE <=> H2O + Oxidized glutathione + 5-HETE in the cytosol. Glutathione: 5-HPETE oxidoreductase (EC 1.11.1.9), encoded by 1580__SBML_DOT5SBML_DOT__peg_._495.
Subsystem: Arachidonic acid metabolism

- CMP + 2 H+ + Plasmenylethanolamine <=> CDPethanolamine + 1-Alkenyl-2-acylglycerol in the cytosol. rxn07261 (EC 2.7.8.1), encoded by 1580__SBML_DOT5SBML_DOT__peg_._2109.
- CDPethanolamine + 1-Alkyl-2-acylglycerol <=> CMP + 2 H+ + 1-Alkyl-2-acylglycerophosphoethanolamine in the cytosol. CDPethanolamine:1-alkyl-2-acylglycerol ethanolaminephosphotransferase (EC 2.7.8.1), encoded by 1580__SBML_DOT5SBML_DOT__peg_._2109.
Subsystem: Ether lipid metabolism

- ATP + Lipoate <=> PPi + Lipoyl-AMP in the cytosol. ATP:lipoate adenylyltransferase (EC 2.7.7.63), encoded by 1580__SBML_DOT5SBML_DOT__peg_._1822 or 1580__SBML_DOT5SBML_DOT__peg_._552 or 1580__SBML_DOT5SBML_DOT__peg_._858.
Subsystem: Lipoic acid metabolism

- UDP-galactose + Undecaprenylphosphate <=> UMP + alpha-D-Galactosyl-diphosphoundecaprenol in the cytosol. UDP galactose:undecaprenyl-phosphate galactose phosphotransferase (EC 2.7.8.6), encoded by 1580__SBML_DOT5SBML_DOT__peg_._864.
Subsystem: succinoglycan biosynthesis

- H+ + Selenophosphate + L-Seryl-tRNA(Sec) <=> Phosphate + L-Selenocysteinyl-tRNA(Sec) in the cytosol. selenophosphate:L-seryl-tRNASec selenium transferase (EC 2.9.1.1), encoded by 1580__SBML_DOT5SBML_DOT__peg_._1553 or 1580__SBML_DOT5SBML_DOT__peg_._558.
Subsystem: Selenocompound metabolism

- 2-Oxo-6-aminocaproate => H2O + H+ + delta1-Piperideine-2-carboxylate in the cytosol. 6-Amino-2-oxohexanoate cyclation, no gene assigned.
- H2O + NADP + Lysopine <=> NADPH + Pyruvate + L-Lysine + H+ in the cytosol. N2-(D-1-carboxylethyl)-L-lysine:NADP+ oxidoreductase (L-lysine-forming) (EC 1.5.1.16), encoded by 1580__SBML_DOT5SBML_DOT__peg_._2320.
Subsystem: Lysine degradation

- NAD + trans-3-Chloro-2-propene-1-ol <=> NADH + H+ + 3-Chloroallyl aldehyde in the cytosol. trans-3-Chloro-2-propene-1-ol:NAD+ oxidoreductase (EC 1.1.1.1), encoded by 1580__SBML_DOT5SBML_DOT__peg_._1133 or 1580__SBML_DOT5SBML_DOT__peg_._1168 or 1580__SBML_DOT5SBML_DOT__peg_._1732 or 1580__SBML_DOT5SBML_DOT__peg_._1896.
- NAD + cis-3-Chloro-2-propene-1-ol <=> NADH + H+ + cis-3-Chloroallyl aldehyde in the cytosol. cis-3-Chloro-2-propene-1-ol:NAD+ oxidoreductase (EC 1.1.1.1), encoded by 1580__SBML_DOT5SBML_DOT__peg_._1133 or 1580__SBML_DOT5SBML_DOT__peg_._1168 or 1580__SBML_DOT5SBML_DOT__peg_._1732 or 1580__SBML_DOT5SBML_DOT__peg_._1896.
Subsystem: Chloroalkane and chloroalkene degradation

- S-Adenosyl-L-methionine + Apigenin <=> S-Adenosyl-homocysteine + H+ + Acacetin in the cytosol. S-Adenosyl-L-methionine:5,7,4'-trihydroxyflavone 4'-O-methyltransferase (EC 2.1.1.75), encoded by 1580__SBML_DOT5SBML_DOT__peg_._1304 or 1580__SBML_DOT5SBML_DOT__peg_._453.
Subsystem: Flavone and flavonol biosynthesis

- Isopentenyldiphosphate + Farnesyldiphosphate => PPi + H+ + trans,trans,cis-Geranylgeranyl diphosphate in the cytosol. Farnesyl diphosphate:Isopentenyl diphosphate farnesyl cistransferase (EC 2.5.1.-), encoded by 1580__SBML_DOT5SBML_DOT__peg_._1377 or 1580__SBML_DOT5SBML_DOT__peg_._1378.
Subsystem: rubber biosynthesis

- H2O + NADP + Nitrite <=> NADPH + H+ + Nitrate in the cytosol. nitrite:NADP+ oxidoreductase (EC 1.7.1.2, 1.7.1.3), encoded by 1580__SBML_DOT5SBML_DOT__peg_._1775.
Subsystem: Nitrogen metabolism

- DMAPP + Leachianone G <=> PPi + H+ + Sophoraflavanone G in the cytosol. dimethylallyl-diphosphate:leachianone-G 2''-dimethylallyltransferase (EC 2.5.1.71), encoded by 1580__SBML_DOT5SBML_DOT__peg_._9.
- DMAPP + Naringenin <=> PPi + H+ + Flavaprenin in the cytosol. dimethylallyl-diphosphate:naringenin 8-dimethylallyltransferase (EC 2.5.1.70), encoded by 1580__SBML_DOT5SBML_DOT__peg_._877.
Subsystem: sophoraflavanone G biosynthesis

- NAD + (2-Naphthyl)methanol <=> NADH + H+ + 2-Naphthaldehyde in the cytosol. (2-naphthyl)methanol:NAD+ oxidoreductase (EC 1.1.1.1), encoded by 1580__SBML_DOT5SBML_DOT__peg_._1133 or 1580__SBML_DOT5SBML_DOT__peg_._1168 or 1580__SBML_DOT5SBML_DOT__peg_._1732 or 1580__SBML_DOT5SBML_DOT__peg_._1896.
- NAD + 1-Naphthalenemethanol <=> NADH + H+ + 1-Naphthaldehyde in the cytosol. 1-hydroxymethylnaphthalene:NAD+ oxidoreductase (EC 1.1.1.1), encoded by 1580__SBML_DOT5SBML_DOT__peg_._1133 or 1580__SBML_DOT5SBML_DOT__peg_._1168 or 1580__SBML_DOT5SBML_DOT__peg_._1732 or 1580__SBML_DOT5SBML_DOT__peg_._1896.
Subsystem: Naphthalene degradation

- NAD + 6-Phospho-D-gluconate <=> NADH + CO2 + D-Ribulose5-phosphate in the cytosol. rxn11040 (EC 1.1.1.343, 1.1.1.44), encoded by 1580__SBML_DOT5SBML_DOT__peg_._1864 or 1580__SBML_DOT5SBML_DOT__peg_._1933.
Subsystem: heterolactic fermentation

- ADP [cytosol] + Phosphate [cytosol] + 4 H+ [extracellular] <=> H2O [cytosol] + ATP [cytosol] + 3 H+ [cytosol]. F(1)-ATPase (EC 3.6.3.14, 7.1.2.2), encoded by 1580__SBML_DOT5SBML_DOT__peg_._2377 and 1580__SBML_DOT5SBML_DOT__peg_._2378 and 1580__SBML_DOT5SBML_DOT__peg_._2379 and 1580__SBML_DOT5SBML_DOT__peg_._2380 and 1580__SBML_DOT5SBML_DOT__peg_._2381.
Subsystem: ATP biosynthesis

- Phosphate + D-fructose-6-phosphate => H2O + Acetylphosphate + D-Erythrose4-phosphate in the cytosol. D-fructose-6-phosphate D-erythrose-4-phosphate-lyase (adding phosphate; acetyl-phosphate-forming) (EC 4.1.2.22), encoded by 1580__SBML_DOT5SBML_DOT__peg_._1954.
- D-fructose-6-phosphate + Glyceraldehyde3-phosphate <=> D-Xylulose5-phosphate + D-Erythrose4-phosphate in the cytosol. D-Fructose 6-phosphate:D-glyceraldehyde-3-phosphate glycolaldehyde transferase (EC 2.2.1.1), encoded by 1580__SBML_DOT5SBML_DOT__peg_._2077 or 1580__SBML_DOT5SBML_DOT__peg_._2192.
Subsystem: Carbon fixation in photosynthetic organisms

- L-Alanine <=> D-Alanine in the cytosol. alanine racemase (EC 5.1.1.1), encoded by 1580__SBML_DOT5SBML_DOT__peg_._1592 or 1580__SBML_DOT5SBML_DOT__peg_._2123.
- ATP + 2 D-Alanine => ADP + Phosphate + H+ + Ala-Ala in the cytosol. D-AlanineD-Alanine ligase (ADP-forming) (EC 6.3.2.4), no gene assigned.
Subsystem: D-Alanine metabolism

- L-Malate <=> H2O + Fumarate in the cytosol. (S)-malate hydro-lyase (fumarate-forming) (EC 4.2.1.2), encoded by 1580__SBML_DOT5SBML_DOT__peg_._2254.
Subsystem: Citrate cycle (TCA cycle)

- CTP + KDO => PPi + H+ + CMP-KDO in the cytosol. CTP:3-deoxy-D-manno-octulosonate cytidylyltransferase (EC 2.7.7.38), encoded by 1580__SBML_DOT5SBML_DOT__peg_._1379.
Subsystem: Lipopolysaccharide biosynthesis

- D-Lactate + Ubiquinone-8 => Pyruvate + Ubiquinol-8 in the cytosol. D-lactate dehydrogenase (EC 1.1.-.-, 1.1.2.4, 1.1.5.-), encoded by 1580__SBML_DOT5SBML_DOT__peg_._1371 or 1580__SBML_DOT5SBML_DOT__peg_._1802.
Subsystem: superpathway of methylglyoxal degradation

- NADH + H+ + Ubiquinone-8 => NAD + Ubiquinol-8 in the cytosol. dihydronicotinamide adenine dinucleotide-coenzyme Q reductase (EC 1.6.5.2, 1.6.5.3, 1.6.5.9), encoded by 1580__SBML_DOT5SBML_DOT__peg_._1663.
Subsystem: aerobic respiration I (cytochrome c)

- H2O + 2'-Hydroxybiphenyl-2-sulfinate <=> Sulfite + 2-Biphenylol in the cytosol. 2'-hydroxybiphenyl-2-sulfinate sulfohydrolase (EC 3.13.1.3), encoded by 1580__SBML_DOT5SBML_DOT__peg_._285.
Subsystem: dibenzothiophene desulfurization

- H2O + 3-Ketolactose <=> beta-D-Glucose + 3-Keto-beta-D-galactose in the cytosol. 3-Ketolactose galactohydrolase (EC 3.2.1.23), encoded by 1580__SBML_DOT5SBML_DOT__peg_._1752 or 1580__SBML_DOT5SBML_DOT__peg_._1753 or 1580__SBML_DOT5SBML_DOT__peg_._1754.
Subsystem: lactose degradation II

- NAD + 3-Hydroxy-5-methylhex-4-enoyl-CoA <=> NADH + H+ + 5-Methyl-3-oxo-4-hexenoyl-CoA in the cytosol. 3-hydroxy-5-methylhex-4-enoyl-CoA:NAD+ oxidoreductase (EC 1.1.1.35), encoded by 1580__SBML_DOT5SBML_DOT__peg_._1477.
Subsystem: Geraniol degradation

- NAD + (Hydroxymethylphenyl)succinyl-CoA <=> NADH + H+ + Benzoylsuccinyl-CoA in the cytosol. (3S)-3-Hydroxyacyl-CoA:NAD+ oxidoreductase (EC 1.1.1.35), encoded by 1580__SBML_DOT5SBML_DOT__peg_._1477.
Subsystem: Toluene degradation

- Violaxanthin <=> Neoxanthin in the cytosol. violaxanthin-neoxanthin isomerase (epoxide-opening) (EC 5.3.99.9), encoded by 1580__SBML_DOT5SBML_DOT__peg_._1434 or 1580__SBML_DOT5SBML_DOT__peg_._457.
- 9'-cis-Neoxanthin <=> 9-cis-Violaxanthin in the cytosol. violaxanthin-neoxanthin isomerase (epoxide-opening) (EC 5.3.99.9), encoded by 1580__SBML_DOT5SBML_DOT__peg_._1434 or 1580__SBML_DOT5SBML_DOT__peg_._457.
Subsystem: Carotenoid biosynthesis

- (Z)-Phenylacetaldehyde oxime <=> H2O + Benzyl cyanide in the cytosol. (Z)-phenylacetaldehyde-oxime hydro-lyase (EC 4.99.1.7), encoded by 1580__SBML_DOT5SBML_DOT__peg_._1592.
Subsystem: Cyanoamino acid metabolism

- Isopentenyldiphosphate + Geranylgeranyl diphosphate => PPi + H+ + pendp in the cytosol. geranylgeranyl-diphosphate:isopentenyl-diphosphate transtransferase (EC 2.5.1.81), encoded by 1580__SBML_DOT5SBML_DOT__peg_._875.
Subsystem: ophiobolin F biosynthesis

- NADH + H+ + Chloral hydrate <=> H2O + NAD + Trichloroethanol in the cytosol. Trichloroethanol:NAD+ oxidoreductase (EC 1.1.1.1), encoded by 1580__SBML_DOT5SBML_DOT__peg_._1133 or 1580__SBML_DOT5SBML_DOT__peg_._1168 or 1580__SBML_DOT5SBML_DOT__peg_._1732 or 1580__SBML_DOT5SBML_DOT__peg_._1896.
Subsystem: Metabolism of xenobiotics by cytochrome P450

- CMP-N-acetylneuraminate + GM3 <=> CMP + H+ + GD3 in the cytosol. CMP-N-acetylneuraminate:alpha-N-acetylneuraminyl-2,3-beta-D-galactoside alpha-2,8-N-acetylneuraminyltransferase (EC 2.4.99.8), encoded by 1580__SBML_DOT5SBML_DOT__peg_._161.
- H2O + GM1 <=> Galactose + GM2 in the cytosol. D-Galactosyl-N-acetyl-D-galactosaminyl-(N-acetylneuraminyl)-D- galactosyl-D-glucosylceramide galactohydrolase (EC 3.2.1.23), encoded by 1580__SBML_DOT5SBML_DOT__peg_._1752 or 1580__SBML_DOT5SBML_DOT__peg_._1753 or 1580__SBML_DOT5SBML_DOT__peg_._1754.
Subsystem: Glycosphingolipid biosynthesis - ganglio series

- H2O + Biuret <=> NH3 + Allophanate in the cytosol. biuret amidohydrolase (EC 3.5.1.84), encoded by 1580__SBML_DOT5SBML_DOT__peg_._1309 or 1580__SBML_DOT5SBML_DOT__peg_._508.
Subsystem: Atrazine degradation

- H2O + H+ + 5'-Deoxy-5-fluorocytidine <=> NH3 + Doxifluridine in the cytosol. 5'-deoxy-5-fluorocytidine aminohydrolase (EC 3.5.4.5), encoded by 1580__SBML_DOT5SBML_DOT__peg_._158.
Subsystem: Drug metabolism - other enzymes

- CO2 + 2-Oxobutyrate <=> H+ + Methyloxaloacetate in the cytosol. methyloxaloacetate carboxy-lyase (2-oxobutanoate-forming) (EC 4.1.1.3), encoded by 1580__SBML_DOT5SBML_DOT__peg_._45.
Subsystem: C5-Branched dibasic acid metabolism

- O2 + 2 p-hydroxyphenylpyruvate <=> 2 CO2 + 2 4-Hydroxyphenylacetate in the cytosol. 4-Hydroxyphenylpyruvate:oxygen oxidoreductase (decarboxylating) (EC 1.2.3.13), encoded by 1580__SBML_DOT5SBML_DOT__peg_._1674.
- NAD + 3,4-Dihydroxyphenylethyleneglycol <=> NADH + H+ + 3,4-Dihydroxymandelaldehyde in the cytosol. 3,4-Dihydroxyphenylethyleneglycol:NAD+ oxidoreductase (EC 1.1.1.1), encoded by 1580__SBML_DOT5SBML_DOT__peg_._1133 or 1580__SBML_DOT5SBML_DOT__peg_._1168 or 1580__SBML_DOT5SBML_DOT__peg_._1732 or 1580__SBML_DOT5SBML_DOT__peg_._1896.
Subsystem: Tyrosine metabolism

- ATP + Sedoheptulose7-phosphate <=> ADP + H+ + Sedoheptulose 1,7-bisphosphate in the cytosol. ATP:Sedoheptulose 7-phosphate 1-phosphotransferase (EC 2.7.1.11), encoded by 1580__SBML_DOT5SBML_DOT__peg_._803.
Subsystem: sedoheptulose bisphosphate bypass

- NADP + D-glucose-6-phosphate <=> NADPH + H+ + 6-phospho-D-glucono-1-5-lactone in the cytosol. D-glucose-6-phosphate:NADP+ 1-oxidoreductase (EC 1.1.1.363, 1.1.1.49), encoded by 1580__SBML_DOT5SBML_DOT__peg_._1929.
Subsystem: pentose phosphate pathway (oxidative branch) I

- ATP + L-Glutamate + Dihydropteroate => ADP + Phosphate + H+ + Dihydrofolate in the cytosol. 7,8-dihydropteroate:L-glutamate ligase (ADP-forming) (EC 6.3.2.12, 6.3.2.17), encoded by 1580__SBML_DOT5SBML_DOT__peg_._2412 and 1580__SBML_DOT5SBML_DOT__peg_._2412.
- ATP + L-Glutamate + Tetrahydrofolate => ADP + Phosphate + H+ + THF-L-glutamate in the cytosol. Tetrahydrofolate:L-glutamate gamma-ligase (ADP-forming) (EC 6.3.2.17), encoded by 1580__SBML_DOT5SBML_DOT__peg_._2412 and 1580__SBML_DOT5SBML_DOT__peg_._2412.
Subsystem: Folate biosynthesis

- NAD + CoA + Propanal <=> NADH + H+ + Propionyl-CoA in the cytosol. propanal:NAD+ oxidoreductase (CoA-acylating) (EC 1.2.1.-, 1.2.1.87), encoded by 1580__SBML_DOT5SBML_DOT__peg_._939.
Subsystem: Xylene degradation

- D-Arabinonate <=> H2O + 2-Dehydro-3-deoxy-D-xylonate in the cytosol. D-Arabinonate hydro-lyase (EC 4.2.1.5), encoded by 1580__SBML_DOT5SBML_DOT__peg_._1705 or 1580__SBML_DOT5SBML_DOT__peg_._1706.
Subsystem: superpathway of pentose and pentitol degradation

- H2O + Homocysteine => NH3 + H+ + 2-Oxobutyrate + H2S in the cytosol. L-homocysteine hydrogen-sulfide-lyase (deaminating; 2-oxobutanoate-forming) (EC 4.4.1.2), no gene assigned.
Subsystem: Sulfur metabolism

- NAD + CoA + 3MOP => NADH + CO2 + 2-Methylbutyryl-CoA in the cytosol. (S)-3-methyl-2-oxopentanoate:NAD+ 2-oxidoreductase (CoA-methylbutanoylating) (EC 1.2.1.-, 1.2.1.25), no gene assigned.
Subsystem: L-isoleucine degradation I

- 1-4-Dihydroxy-2-naphthoate + Farnesylfarnesylgeraniol => CO2 + PPi + 2-Demethylmenaquinol 8 in the cytosol. 1,4-dihydroxy-2-naphthoate octaprenyltransferase (EC 2.5.1.74), no gene assigned.
- S-Adenosyl-L-methionine + 2-Demethylmenaquinol 8 => S-Adenosyl-homocysteine + H+ + Menaquinol 8 in the cytosol. S-adenosylmethione:2-demthylmenaquinole methyltransferase (menaquinone 8) (EC 2.1.1.163), no gene assigned.
Subsystem: superpathway of chorismate metabolism

- NAD + CoA + 4MOP => NADH + CO2 + Isovaleryl-CoA in the cytosol. 4-methyl-2-oxopentanoate:NAD+ oxidoreductase (CoA-mehtylpropanoylating) (EC 1.2.1.25), no gene assigned.
Subsystem: L-leucine degradation I

- UDP-N-acetylglucosamine + Undecaprenylphosphate => UMP + Undecaprenyl diphospho N-acetyl-glucosamine in the cytosol. UDP-N-acetyl-D-glucosamine:undecaprenyl-phosphate N-acetyl-D-glucosamine phosphotransferase (EC 2.7.8.33), no gene assigned.
Subsystem: enterobacterial common antigen biosynthesis

- H2O + NAD + L-Isoleucine => NADH + NH3 + H+ + 3MOP in the cytosol. L-Isoleucine:NAD+ oxidoreductase(deaminating) (EC 1.4.1.9), no gene assigned.
Subsystem: Valine, leucine and isoleucine biosynthesis

- S-Adenosyl-homocysteine + H+ + Dimethylglycine => S-Adenosyl-L-methionine + Sarcosine in the cytosol. S-adenosyl-L-methionine:sarcosine N-methyltransferase (EC 2.1.1.-, 2.1.1.156, 2.1.1.157), no gene assigned.
Subsystem: glycine betaine biosynthesis IV (from glycine)